Sulfur relay system - Bacillus pumilus MTCC B6033
KEGG pathway bpum04122
Organism: Bacillus pumilus MTCC B6033 (Prokaryotes > Bacteria > Bacilli > Bacillus)
Derived from the reference map by orthology, which does not show that the pathway is active here.
Only part of this genome's gene assignments is listed here.
Class: Genetic Information Processing > Folding, sorting and degradation

Ubiquitin and ubiquitin-like proteins (Ubls) are signalling messengers that control many cellular functions, such as cell proliferation, apoptosis, and DNA repair. It is suggested that Ub-protein modification evolved from prokaryotic sulfurtransfer systems. Molybdenum cofactor (Moco) and thiamin are sulfur-containing cofactors whose biosynthesis includes a key sulfur transfer step that uses unique sulfur carrier proteins, MoaD and ThiS. Ubiquitin, MoaD, and ThiS are all structurally related proteins whose C-termini are activated through adenylation by homologous E1-like enzymes. s2T biosynthesis may share similar chemistry with Moco and thiamin synthesis. In Saccharomyces cerevisiae, Urm1 and Uba4 function as part of a ubl protein conjugation system, though they have sequence homology to bacterial sulfur-transfer enzymes and the ability to function in sulfur transfer.

## Interactions and regulation (reference wiring, genes placed by orthology)
* BW16_12970 [iscS]/BW16_13150 [iscS]/BW16_14045 [iscS] activates BW16_01295 [tusA].
* BW16_07465 [moaD] binds BW16_07445 [moeB].
* BW16_07465 [moaD] activates BW16_07460 [MOCS2B].
* BW16_12970 [iscS]/BW16_13150 [iscS]/BW16_14045 [iscS] activates BW16_07445 [moeB].
* BW16_12970 [iscS]/BW16_13150 [iscS]/BW16_14045 [iscS] activates BW16_14040 [thiI].
* BW16_14040 [thiI] binds BW16_06235 [thiF].
* BW16_06225 [thiS] activates BW16_06235 [thiF].

## Genes
* BW16_12965: thiouridylase [K00566; EC 2.8.1.13]
* BW16_06235: thiamine biosynthesis protein MoeB [K03148; EC 2.7.7.73]
* BW16_14040: thiamine biosynthesis protein ThiI [K03151; EC 2.8.1.4]
* BW16_06225: sulfur carrier protein [K03154]
* BW16_07460: molybdenum cofactor biosynthesis protein MoaE [K03635; EC 2.8.1.12]
* BW16_07465: sulfur-carrier protein [K03636]
* BW16_03060: molybdenum cofactor biosynthesis protein C [K03637; EC 4.6.1.17]
* BW16_13900: molybdenum cofactor biosynthesis protein B [K03638; EC 2.7.7.75]
* BW16_17620: molybdenum cofactor biosynthesis protein A [K03639; EC 4.1.99.22]
* BW16_01295: hypothetical protein [K04085; EC 2.8.1.-]
* BW16_12970: cysteine desulfurase [K04487; EC 2.8.1.7]
* BW16_13150: cysteine desulfurase [K04487; EC 2.8.1.7]
* BW16_14045: cysteine desulfurase [K04487; EC 2.8.1.7]
* BW16_07445: thiamine biosynthesis protein MoeB [K21029; EC 2.7.7.80]
